Cardiolipin Biosynthesis CL(a-13:0/14:0/15:0/17:0) (SMP0309271)

Organism: Mus musculus
Category: Metabolite Pathway / Metabolic

Description:
Cardiolipin (CL) is an important component of the inner mitochondrial membrane where it constitutes about 20% of the total lipid composition. It is essential for the optimal function of numerous enzymes that are involved in mitochondrial energy metabolism (Wikipedia). Cardiolipin biosynthesis occurs mainly in the mitochondria, but there also exists an alternative synthesis route for CDP-diacylglycerol that takes place in the endoplasmic reticulum. This second route may supplement this pathway. All membrane-localized enzymes are coloured dark green in the image. First, dihydroxyacetone phosphate (or glycerone phosphate) from glycolysis is used by the cytosolic enzyme glycerol-3-phosphate dehydrogenase [NAD(+)] to synthesize sn-glycerol 3-phosphate. Second, the mitochondrial outer membrane enzyme glycerol-3-phosphate acyltransferase esterifies an acyl-group to the sn-1 position of sn-glycerol 3-phosphate to form 1-acyl-sn-glycerol 3-phosphate (lysophosphatidic acid or LPA). Third, the enzyme 1-acyl-sn-glycerol-3-phosphate acyltransferase converts LPA into phosphatidic acid (PA or 1,2-diacyl-sn-glycerol 3-phosphate) by esterifying an acyl-group to the sn-2 position of the glycerol backbone. PA is then transferred to the inner mitochondrial membrane to continue cardiolipin synthesis. Fourth, magnesium-dependent phosphatidate cytidylyltransferase catalyzes the conversion of PA into CDP-diacylglycerol. Fifth, CDP-diacylglycerol--glycerol-3-phosphate 3-phosphatidyltransferase synthesizes phosphatidylglycerophosphate (PGP). Sixth, phosphatidylglycerophosphatase and protein-tyrosine phosphatase dephosphorylates PGP to form phosphatidylglycerol (PG). Last, cardiolipin synthase catalyzes the synthesis of cardiolipin by transferring a phosphatidyl group from a second CDP-diacylglycerol to PG. It requires a divalent metal cation cofactor.

References:
PMID 3027100, PMID 3755721, PMID 3015943, PMID 1721057, PMID 16682971, PMID 16141072